One subsystem of SRR9220484.asm1 (Gibbons-Lab/2021_microbiome_course_data), a genome-scale metabolic model of an organism or community that the file does not name: 11 reactions and 10 genes.
The model file names no subsystems; reactions are grouped by the subsystem or pathway that their identifiers have in BiGG, VMH, KEGG or MetaCyc, so a group may be only a fragment of its pathway.

- DGDP + H+ + Phosphoenolpyruvate -> DGTP + Pyruvate in the cytosol. DGTP:pyruvate 2-O-phosphotransferase, cytosol (EC 2.7.1.40), encoded by k141_147_43 or k141_47_40.
- Allantoin [extracellular space] + H+ [extracellular space] -> Allantoin [cytosol] + H+ [cytosol]. Allantoin transport in via proton symport, encoded by k141_121_14.
- ATP + Reduced FMN -> DATP + FMN C17H19N4O9P + H2O in the cytosol. ANTDR, encoded by k141_72_102.
- ATP + Deoxyguanosine -> ADP + DGMP + H+ in the cytosol. Deoxyguanosine kinase (EC 2.7.1.113, 2.7.1.145, 2.7.1.74), encoded by k141_64_26.
- ATP + GTP + 6 H+ -> AMP + PppGpp in the cytosol. GDPDPKE, encoded by k141_64_24.
- H2O + PppGpp -> 8 H+ + Phosphate + Guanosine 3',5'-bis(diphosphate) in the cytosol. GDTPR, encoded by k141_104_221.
- H2O + PppGpp -> GTP + 7 H+ + Diphosphate in the cytosol. PPGPPDPE, encoded by k141_64_24.
- Guanosine + H2O -> Guanine + D-Ribose in the cytosol. Ribosylpyrimidine nucleosidase (EC 3.2.2.1, 3.2.2.8), encoded by k141_107_86 or k141_128_113.
- ATP + IDP <-> ADP + ITP in the cytosol. Nucleoside diphosphate kinase  ATPIDP (EC 2.7.4.6), encoded by k141_104_241.
- Reduced FMN + GTP -> DGTP + FMN C17H19N4O9P + H2O in the cytosol. RNTR2_2, encoded by k141_72_102.
- DADP + H+ + Phosphoenolpyruvate -> DATP + Pyruvate in the cytosol. DATP:pyruvate O2-phosphotransferase Purine metabolism EC:2.7.1.40, encoded by k141_47_40.

Genes: k141_147_43, k141_47_40, k141_121_14, k141_72_102, k141_64_26, k141_64_24, k141_104_221, k141_107_86, k141_128_113, k141_104_241

Subsystem: Purine metabolism